iCbu641_GSM_model_Clostridium_sp_IBUN_13A (danielpgp1012/Systems-Biology): Alanine, aspartate and glutamate metabolism
Organism: an organism or community that the file does not name
18 reactions and 46 genes.
The model file names no subsystems; reactions are grouped by the subsystem or pathway that their identifiers have in BiGG, VMH, KEGG or MetaCyc, so a group may be only a fragment of its pathway.

reaction | equation | compartment | EC | gene rule | PMID
R00093: L-glutamate:NAD+ oxidoreductase (transaminating) | H+ + L-Glutamine + 2-Oxoglutarate + NADH => 2 L-Glutamate + NAD+ | cytoplasm | - | CBU2962 or CBU2246 | -
R00248: L-Glutamate:NADP+ oxidoreductase (deaminating) | H2O + NADP+ + L-Glutamate <=> H+ + NADPH + 2-Oxoglutarate + Ammonia | cytoplasm | - | CBU1113 or CBU1594 or CBU1771 or CBU2170 or CBU2229 or CBU2246 or CBU2314 or CBU2661 | -
R00114: L-Glutamate:NADP+ oxidoreductase (transaminating) | H+ + NADPH + L-Glutamine + 2-Oxoglutarate => NADP+ + 2 L-Glutamate | cytoplasm | - | CBU1113 or CBU1594 or CBU1771 or CBU2170 or CBU2229 or CBU2246 or CBU2314 or CBU2661 | -
R00253: L-Glutamate:ammonia ligase (ADP-forming) | ATP + L-Glutamate + Ammonia => ADP + H+ + Orthophosphate + L-Glutamine | cytoplasm | - | CBU2203 or CBU2313 or CBU3209 or CBU3826 | -
R00256: L-Glutamine amidohydrolase | H2O + L-Glutamine => L-Glutamate + Ammonia | cytoplasm | - | CBU1113 or CBU1594 or CBU1771 or CBU2170 or CBU2229 or CBU2246 or CBU2314 or CBU2661 or CBU1442 or CBU4137 or CBU4470 or CBU3440 or CBU3448 or CBU4684 or CBU5006 or CBU1025 or CBU1100 | -
R00355: L-Aspartate:2-oxoglutarate aminotransferase | L-Aspartate + 2-Oxoglutarate <=> L-Glutamate + Oxaloacetate | cytoplasm | - | CBU1479 or CBU1518 or CBU2069 or CBU2176 or CBU2235 or CBU2606 or CBU3107 or CBU3197 or CBU3206 or CBU4598 or CBU4745 or CBU4777 | -
R01648: 4-Aminobutanoate:2-oxoglutarate aminotransferase | 2-Oxoglutarate + 4-Aminobutanoate <=> L-Glutamate + Succinate semialdehyde | cytoplasm | - | CBU1494 | -
R00713: Succinate-semialdehyde:NAD+ oxidoreductase | H2O + NAD+ + Succinate semialdehyde => 2 H+ + NADH + Succinate | cytoplasm | - | - | -
R00578: L-aspartate:L-glutamine amido-ligase (AMP-forming) | ATP + H2O + L-Aspartate + L-Glutamine => Diphosphate + L-Glutamate + L-Asparagine + AMP | cytoplasm | - | CBU3440 or CBU3448 or CBU4684 or CBU5006 | -
R00485: L-Asparagine amidohydrolase | H2O + L-Asparagine => L-Aspartate + Ammonia | cytoplasm | - | CBU1199 or CBU1254 or CBU1551 or CBU1586 | -
R00357: L-Aspartic acid:oxygen oxidoreductase (deaminating) | H2O + L-Aspartate + Oxygen => Ammonia + Oxaloacetate + Hydrogen peroxide | cytoplasm | - | CBU2778 | -
R00397: L-Aspartate 4-carboxy-lyase | H+ + L-Aspartate => CO2 + L-Alanine | cytoplasm | - | - | -
R00483: L-Aspartate:ammonia ligase (AMP-forming) | ATP + L-Aspartate + Ammonia => Diphosphate + L-Asparagine + AMP | cytoplasm | - | CBU3956 or CBU3981 | -
R00490: L-Aspartate ammonia-lyase | L-Aspartate => Ammonia + Fumarate | cytoplasm | - | CBU4737 | -
R00491: L-Aspartate racemase | L-Aspartate <=> D-Aspartate | cytoplasm | - | - | -
R01954: L-Citrulline:L-aspartate ligase (AMP-forming) | ATP + L-Aspartate + L-Citrulline => Diphosphate + AMP + N-(L-Arginino)succinate | cytoplasm | - | CBU3446 | -
R01086: N-(L-Argininosuccinate) arginie-lyase | N-(L-Arginino)succinate => L-Arginine + Fumarate | cytoplasm | - | CBU3341 | -
R00768: L-Glutamine:D-fructose-6-phosphate aminotransferase (hexose | L-Glutamine + D-Fructose 6-phosphate => L-Glutamate + D-Glucosamine 6-phosphate | cytoplasm | - | CBU4226 | -